EMBL GEMs Lactobacillus panis DSM 6035: Transport, Inner Membrane
Organism: Lactobacillus panis DSM 6035
44 reactions and 16 genes.
The model file names no subsystems; reactions are grouped by the subsystem or pathway that their identifiers have in BiGG, VMH, KEGG or MetaCyc, so a group may be only a fragment of its pathway.

- (R)-Propane-1,2-diol [periplasm] <=> (R)-Propane-1,2-diol [cytosol]. (R)-Propane-1,2-diol facilitated transport (periplasm), no gene assigned.
- 1,3-Propanediol [periplasm] <=> 1,3-Propanediol [cytosol]. 1,3-propanediol transporter (facilitated diffusion, periplasm), no gene assigned.
- 2-tetradecanoyl-sn-glycerol 3-phosphate [periplasm] => 2-tetradecanoyl-sn-glycerol 3-phosphate [cytosol]. 2-Acyl-sn-glycero-3-phosphatidate (n-C14:0) transporter via facilitated diffusion (periplasm), no gene assigned.
- 2-octadec-11-enoyl-sn-glycerol 3-phosphate [periplasm] => 2-octadec-11-enoyl-sn-glycerol 3-phosphate [cytosol]. 2-Acyl-sn-glycero-3-phosphatidate (n-C18:1) transporter via facilitated diffusion (periplasm), no gene assigned.
- 2-Acyl-sn-glycero-3-phosphoglycerol (n-C14:0) [periplasm] => 2-Acyl-sn-glycero-3-phosphoglycerol (n-C14:0) [cytosol]. 2-Acyl-sn-glycero-3-phosphoglycerol (n-C14:0) transporter via facilitated diffusion (periplasm), no gene assigned.
- 2-Acyl-sn-glycero-3-phosphoglycerol (n-C16:1) [periplasm] => 2-Acyl-sn-glycero-3-phosphoglycerol (n-C16:1) [cytosol]. 2-Acyl-sn-glycero-3-phosphoglycerol (n-C16:1) transporter via facilitated diffusion (periplasm), no gene assigned.
- 2-Acyl-sn-glycero-3-phosphoglycerol (n-C18:1) [periplasm] => 2-Acyl-sn-glycero-3-phosphoglycerol (n-C18:1) [cytosol]. 2-Acyl-sn-glycero-3-phosphoglycerol (n-C18:1) transporter via facilitated diffusion (periplasm), no gene assigned.
- H+ [periplasm] + 4-Hydroxyphenylacetate [periplasm] => H+ [cytosol] + 4-Hydroxyphenylacetate [cytosol]. 4 hydroxyphenylacetate transport in via proton symport periplasm, encoded by WP_047766928.1 or WP_047767681.1.
- L-Alanine [periplasm] + H+ [periplasm] => L-Alanine [cytosol] + H+ [cytosol]. L-alanine transport in via proton symport (periplasm), encoded by WP_047769590.1.
- Arsenite [cytosol] + Sodium [periplasm] => Sodium [cytosol] + Arsenite [periplasm]. Arsenite transporter via sodium antiport (periplasm), encoded by WP_047767122.1.
- L-Aspartate [periplasm] + H+ [periplasm] => L-Aspartate [cytosol] + H+ [cytosol]. L-aspartate transport in via proton symport (periplasm), encoded by WP_047767712.1.
- Beta-Alanine [periplasm] + H+ [periplasm] => Beta-Alanine [cytosol] + H+ [cytosol]. Beta-alanine transport in via proton symport (periplasm), encoded by WP_047769590.1.
- ATP [cytosol] + H2O [cytosol] + Calcium [periplasm] => ADP [cytosol] + Calcium [cytosol] + H+ [cytosol] + Phosphate [cytosol]. Calcium transport via ABC system (periplasm) (EC 3.6.3.8), encoded by WP_047770262.1.
- Catechol [periplasm] <=> Catechol [cytosol]. Catechol transport via diffusion   periplasm, no gene assigned.
- Phosphoenolpyruvate [cytosol] + Cellobiose [extracellular space] => Pyruvate [cytosol] + 6pgg c [cytosol]. Cellobiose transport via PEPPyr PTS, no gene assigned.
- ATP [cytosol] + L-Cysteine [cytosol] + H2O [cytosol] => ADP [cytosol] + H+ [cytosol] + Phosphate [cytosol] + L-Cysteine [periplasm]. L-cysteine export via ABC system (cytoplasm to periplasm) (EC 3.6.3.21), encoded by WP_047769210.1 and WP_047769212.1.
- D-Alanine [periplasm] + H+ [periplasm] => D-Alanine [cytosol] + H+ [cytosol]. D-alanine transport in via proton symport (periplasm), encoded by WP_047769590.1.
- H+ [periplasm] + D-Serine [periplasm] => H+ [cytosol] + D-Serine [cytosol]. D-serine transport in via proton symport (periplasm), encoded by WP_047769590.1.
- Formaldehyde [periplasm] <=> Formaldehyde [cytosol]. Formaldehyde transport via diffusion (periplasm), spontaneous (no gene).
- L-Galactonate [periplasm] + H+ [periplasm] => L-Galactonate [cytosol] + H+ [cytosol]. L-galactonate transport via proton symport (periplasm), encoded by WP_047767681.1.
- L-Glutamate [periplasm] + H+ [periplasm] <=> L-Glutamate [cytosol] + H+ [cytosol]. L-glutamate transport via proton symport, reversible (periplasm), encoded by WP_047767712.1.
- Glycine [periplasm] + H+ [periplasm] => Glycine [cytosol] + H+ [cytosol]. Glycine transport in via proton symport (periplasm), encoded by WP_047769590.1.
- H2O [periplasm] <=> H2O [cytosol]. H2O transport via diffusion (periplasm), spontaneous (no gene).
- H+ [periplasm] + Hexanoate (n-C6:0) [periplasm] <=> H+ [cytosol] + Hexanoate (n-C6:0) [cytosol]. Hexanoate transport via proton symport, reversible (periplasm), no gene assigned.
- H+ [periplasm] + L-Lysine [periplasm] => H+ [cytosol] + L-Lysine [cytosol]. L-lysine transport in via proton symport (periplasm), encoded by WP_047768733.1.
- ATP [cytosol] + H2O [cytosol] + 1,2-ditetradecanoyl-sn-glycerol 3-phosphate [cytosol] => ADP [cytosol] + H+ [cytosol] + Phosphate [cytosol] + 1,2-ditetradecanoyl-sn-glycerol 3-phosphate [periplasm]. Phosphatidate transport via ABC system (n-C14:0, periplasm), no gene assigned.
- ATP [cytosol] + H2O [cytosol] + 1,2-dioctadec-11-enoyl-sn-glycerol 3-phosphate [cytosol] => ADP [cytosol] + H+ [cytosol] + Phosphate [cytosol] + 1,2-dioctadec-11-enoyl-sn-glycerol 3-phosphate [periplasm]. Phosphatidate transport via ABC system (n-C18:1, periplasm), no gene assigned.
- ATP [cytosol] + H2O [cytosol] + Phosphatidylglycerol (ditetradecanoyl, n-C14:0) [cytosol] => ADP [cytosol] + H+ [cytosol] + Phosphate [cytosol] + Phosphatidylglycerol (ditetradecanoyl, n-C14:0) [periplasm]. Phosphatidylglycerol transport via ABC system (n-C14:0, periplasm), no gene assigned.
- ATP [cytosol] + H2O [cytosol] + Phosphatidylglycerol (dihexadec-9-enoyl, n-C16:1) [cytosol] => ADP [cytosol] + H+ [cytosol] + Phosphate [cytosol] + Phosphatidylglycerol (dihexadec-9-enoyl, n-C16:1) [periplasm]. Phosphatidylglycerol transport via ABC system (n-C16:1, periplasm), no gene assigned.
- ATP [cytosol] + H2O [cytosol] + Phosphatidylglycerol (dioctadec-11-enoyl, n-C18:1) [cytosol] => ADP [cytosol] + H+ [cytosol] + Phosphate [cytosol] + Phosphatidylglycerol (dioctadec-11-enoyl, n-C18:1) [periplasm]. Phosphatidylglycerol transport via ABC system (n-C18:1, periplasm), no gene assigned.
- Propanal [cytosol] <=> Propanal [periplasm]. Propanal transport via channel (periplasm), no gene assigned.
- H+ [periplasm] + D-Xylose [periplasm] => H+ [cytosol] + D-Xylose [cytosol]. D-xylose transport in via proton symport (periplasm), encoded by WP_047766814.1.
- L-Arabinose [periplasm] + H+ [periplasm] <=> L-Arabinose [cytosol] + H+ [cytosol]. L-arabinose transport via proton symport (periplasm), no gene assigned.
- L-Arabinose [cytosol] + H+ [periplasm] => H+ [cytosol] + L-Arabinose [periplasm]. L-arabinose transport via proton antiport (periplasm), encoded by WP_047768504.1 or WP_082126051.1.
- H+ [periplasm] + Arsenate [periplasm] <=> Arsenate [cytosol] + H+ [cytosol]. Arsenate reversible transport via symport (periplasm), no gene assigned.
- Arsenate [cytosol] + Sodium [periplasm] => Sodium [cytosol] + Arsenate [periplasm]. Arsenate transporter via sodium antiport (periplasm), encoded by WP_047767122.1.
- H+ [periplasm] + D Arabinose [periplasm] => H+ [cytosol] + D Arabinose [cytosol]. D-arabinose transport via proton symport (periplasm), no gene assigned.
- H+ [periplasm] + D Arabinose [cytosol] => H+ [cytosol] + D Arabinose [periplasm]. D-arabinose transport via proton antiport (periplasm), encoded by WP_047768504.1 or WP_047768654.1 or WP_082126051.1.
- ATP [cytosol] + Reduced glutathione [cytosol] + H2O [cytosol] => ADP [cytosol] + H+ [cytosol] + Phosphate [cytosol] + Reduced glutathione [periplasm]. Glutathione export via ABC system (cytoplasm to periplasm), encoded by WP_056962093.1 or (WP_047769210.1 and WP_047769212.1).
- ATP [cytosol] + H2O [cytosol] + Reduced glutathione [periplasm] => ADP [cytosol] + Reduced glutathione [cytosol] + H+ [cytosol] + Phosphate [cytosol]. Reduced glutathione via ABC system (periplasm), no gene assigned.
- Lactose [cytosol] + H+ [periplasm] => H+ [cytosol] + Lactose [periplasm]. Lactose transport via proton aniport (periplasm), encoded by WP_047768504.1 or WP_082126051.1.
- H+ [periplasm] + Lactose [periplasm] <=> H+ [cytosol] + Lactose [cytosol]. Lactose transport via proton symport (periplasm), no gene assigned.
- H+ [periplasm] + Melibiose [periplasm] => H+ [cytosol] + Melibiose [cytosol]. Melibiose transport in via symport (periplasm), encoded by WP_047769535.1 or WP_056962174.1.
- Melibiose [cytosol] + H+ [periplasm] => H+ [cytosol] + Melibiose [periplasm]. Melibiose transport in via antiport (periplasm), encoded by WP_047768504.1 or WP_082126051.1.